AGORA2 Staphylococcus aureus M0001, a genome-scale metabolic model of Staphylococcus aureus M0001: subsystems with one or two reactions

Polycyclic aromatic hydrocarbon degradation
- 1-Hydroxy-2-naphthoate + 2 H+ + NADH + O2 -> 1,2-Naphthalenediol + CO2 + H2O + NAD+ in the cytosol. Salicylate hydroxylase (EC 1.14.13.1), encoded by SWC_RS12915.
- H+ + NADH + O2 + Salicylic acid, o-Hydroxybenzoic acid -> Catechol + CO2 + H2O + NAD+ in the cytosol. salicylate,NADH:oxygen oxidoreductase (1-hydroxylating, decarboxylating) (EC 1.14.13.1), encoded by SWC_RS12915.

Benzoate degradation
- 2-Hydroxymuconate <-> 4-Oxalocrotonate in the cytosol. 4-oxalocrotonate tautomerase (EC 5.3.2.6), encoded by SWC_RS08495.

Vitamin B6 metabolism
- H2O + O-Phospho-4-hydroxy-L-threonine -> 4-Hydroxy-L-threonine + phosphate in the cytosol. 4-Hydroxy-L-threonine synthase (EC 4.2.3.1), encoded by SWC_RS08330.
- Glyceraldehyde 3-phosphate + L-glutamine + D-ribulose 5-phosphate(2-) -> L-glutamate + 3 H2O + H+ + phosphate + Pyridoxal 5-phosphate in the cytosol. Pyridoxine biosynthesis glutamine amidotransferase (EC 2.4.2.-), encoded by SWC_RS04180 or SWC_RS04175.

Aminobenzoate degradation
- 4-nitrophenyl phosphate(2-) + H2O -> H+ + phosphate + 4-Hydroxynitrobenzene, p-Nitrophenol in the cytosol. 4-Nitrophenyl phosphate phosphohydrolase (EC 3.1.3.1, 3.1.3.2, 3.1.3.41), encoded by SWC_RS14495.
- Benzamide + H2O -> benzoate + Ammonium in the cytosol. Acylamide aminohydrolase (EC 3.5.1.4), encoded by SWC_RS17220.

Methane metabolism
- formaldehyde + D-ribulose 5-phosphate(2-) <-> D-arabino-6-Phospho-hex-3-ulose in the cytosol. D-arabino-3-Hexulose 6-phosphate formaldehyde-lyase (EC 4.1.2.43), encoded by SWC_RS04430.
- D-arabino-6-Phospho-hex-3-ulose <-> D-Fructose 6-phosphate in the cytosol. 6-phospho-3-hexuloisomerase (EC 5.3.1.27), encoded by SWC_RS04435.

Oxidative phosphorylation
- 4 H+ [cytosol] + 0.5 O2 [cytosol] + Ubiquinol-8 [cytosol] -> H2O [cytosol] + 4 H+ [extracellular space] + Ubiquinone-8 [cytosol]. Cytochrome Cbb3 oxidase (Ubiquinol) (EC 1.10.3.10), encoded by 1157004.3.1705_10.peg or 1157004.3.1706_9.peg or 1157004.3.1707_11.peg or 1157004.3.1708_12.peg.
- H2O + Diphosphate -> H+ + 2 phosphate in the cytosol. Inorganic Diphosphatase (EC 3.6.1.1), encoded by SWC_RS11365.

tRNA Charging
- L-Glutamyl-tRNA(Glu) + H+ + NADPH -> L-Glutamate 1-semialdehyde + NADP+ + tRNA (Glu) in the cytosol. glutamyl-tRNA reductase (EC 1.2.1.70), encoded by SWC_RS09990.
- ATP + L-glutamate + tRNA (Glu) -> AMP + L-Glutamyl-tRNA(Glu) + Diphosphate in the cytosol. Glutamyl-tRNA synthetase (EC 6.1.1.17), encoded by SWC_RS04220.

Miscellaneous
- CO2 + H2O <-> H+ + Bicarbonate in the cytosol. Carboxylic Acid Dissociation (EC 4.2.1.1), no gene assigned.

Selenoamino acid metabolism
- H2O + selenomethionine <-> 2-Oxobutanoate + Methaneselenol + Ammonium in the cytosol. Cystathionine Gamma-Lyase (EC 4.4.1.1), encoded by 1157004.3.1067.peg.

Biosynthesis of siderophore group nonribosomal peptides
- H2O + Isochorismate -> 2,3-Dihydro-2,3-dihydroxybenzoate + Pyruvate in the cytosol. isochorismatase (EC 3.3.2.1), encoded by SWC_RS14585.

Nitrogen metabolism
- NADH + 2 Nitric oxide + 2 O2 -> H+ + NAD+ + 2 Nitrate in the cytosol. nitric oxide dioxygenase (EC 1.14.12.17), encoded by 1157004.3.871_88.peg.
- NADPH + 2 Nitric oxide + 2 O2 -> H+ + NADP+ + 2 Nitrate in the cytosol. nitric oxide dioxygenase (EC 1.14.12.17), encoded by 1157004.3.871_88.peg.

Lipoate metabolism
- ATP + Lipoate <-> lipoyl-AMP(1-) + Diphosphate in the cytosol. RE1944 (EC 2.3.1.65), encoded by SWC_RS06835 or SWC_RS16465.

Sulfur metabolism
- 5 H+ + 3 NADPH + Sulfite -> 3 H2O + Hydrogen sulfide + 3 NADP+ in the cytosol. sulfite reductase (NADPH2) (EC 1.8.1.2), encoded by 1157004.3.552_15.peg.
- H+ + NADPH + Oxidized thioredoxin <-> NADP+ + Reduced thioredoxin in the cytosol. Thioredoxin reductase (EC 1.8.1.9), encoded by SWC_RS05385 or SWC_RS09055 or SWC_RS13250.

Others
- H2O + Peptide-L-methionine + Oxidized thioredoxin <-> Peptide-L-methionine (R)-S-oxide + Reduced thioredoxin in the cytosol. Peptide-methionine thioredoxin-disulfide S-oxidoreductase, encoded by SWC_RS08790.